One subsystem of AGORA2 Sarcina nov ERR2221229, a genome-scale metabolic model of Sarcina nov ERR2221229, version 2.01: 24 reactions and 13 genes.

reaction | equation | compartment | EC | gene rule | PMID
Cobinamide adenyltransferase | ATP + Cobinamide + proton ⇌ Adenosyl cobinamide + triphosphate(5-) | cytosol | 2.5.1.17 | ERR2221229.contigs.RAST.CDS.2585 | -
Adenosyl cobinamide kinase | Adenosyl cobinamide + ATP → Adenosyl cobinamide phosphate + ADP + proton | cytosol | 2.7.1.156 | ERR2221229.contigs.RAST.CDS.1997 | -
Adenosyl cobinamide phosphate guanyltransferase | Adenosyl cobinamide phosphate + GTP + proton → Adenosine-GDP-cobinamide + Diphosphate | cytosol | 2.7.1.156 | ERR2221229.contigs.RAST.CDS.1997 | -
Adenosylcobalamin 5-phosphate synthase | Adenosine-GDP-cobinamide + N1-(alpha-D-ribosyl)-5,6-dimethylbenzimidazole → Adenosylcobalamin + GMP + proton | cytosol | 3.1.3.73 | ERR2221229.contigs.RAST.CDS.1998 | -
Adenosyl cobinamide kinase (GTP) | Adenosyl cobinamide + GTP → Adenosyl cobinamide phosphate + GDP + proton | cytosol | 2.7.1.156 | ERR2221229.contigs.RAST.CDS.1997 | -
precorrin-8X methylmutase | cobalt-precorrin 8 ⇌ Cobyrinate | cytosol | 5.4.1.2 | ERR2221229.contigs.RAST.CDS.2148 | -
Oxygen Independent coproporphyrinogen-III oxidase | 2 S-Adenosyl-L-methionine + Coproporphyrinogen III → 2 Carbon dioxide + 2 5-Deoxyadenosine + 2 L-methionine + Protoporphyrinogen IX | cytosol | 1.3.99.22 | - | -
cob(I)yrinic acid a,c-diamide adenosyltransferase | ATP + Cob(I)yrinate a,c diamide + proton → Adenosyl cobyrinate diamide + triphosphate(5-) | cytosol | 2.5.1.17 | ERR2221229.contigs.RAST.CDS.2585 | -
adenosylcobyric acid synthase (glutamine-hydrolysing) | Adenosyl cobyrinate diamide + 4 ATP + 4 L-glutamine + 4 Water → adenosyl-cobyric acid + 4 ADP + 4 L-glutamate + 4 proton + 4 hydrogenphosphate | cytosol | 6.3.5.10 | ERR2221229.contigs.RAST.CDS.2008 | -
adenosylcobinamide-phosphate synthase | adenosyl-cobyric acid + 1-Aminopropan-2-ol + ATP → Adenosyl cobinamide + ADP + proton + hydrogenphosphate | cytosol | 6.3.1.10 | ERR2221229.contigs.RAST.CDS.2001 | -
adenosylcobinamide-phosphate synthase | adenosyl-cobyric acid + D-1-Aminopropan-2-ol O-phosphate + ATP → Adenosyl cobinamide phosphate + ADP + proton + hydrogenphosphate | cytosol | 6.3.1.10 | ERR2221229.contigs.RAST.CDS.2001 | -
precorrin-3B C17-methyltransferase | S-Adenosyl-L-methionine + Precorrin 3B → S-Adenosyl-L-homocysteine + 3 proton + Precorrin 4 | cytosol | 2.1.1.131 | ERR2221229.contigs.RAST.CDS.2141 | -
S adenosyl L methionine precorrin 1 C methyltransferase | S-Adenosyl-L-methionine + Precorrin 1 ⇌ S-Adenosyl-L-homocysteine + dihydrosirohydrochlorin | cytosol | - | ERR2221229.contigs.RAST.CDS.3056 | -
S adenosyl L methionine uroporphyrinogen III C methyltransferase | S-Adenosyl-L-methionine + Uroporphyrinogen III ⇌ S-Adenosyl-L-homocysteine + proton + Precorrin 1 | cytosol | - | ERR2221229.contigs.RAST.CDS.3056 | -
precorrin-2 C20-methyltransferase | S-Adenosyl-L-methionine + dihydrosirohydrochlorin → S-Adenosyl-L-homocysteine + proton + Precorrin 3 A | cytosol | 2.1.1.130 | ERR2221229.contigs.RAST.CDS.2144 | -
precorrin-4 C11-methyltransferase | S-Adenosyl-L-methionine + Precorrin 4 → S-Adenosyl-L-homocysteine + proton + Precorrin 5 | cytosol | 2.1.1.133 | ERR2221229.contigs.RAST.CDS.2143 | -
precorrin-8X methylmutase | proton + Precorrin 8 → Hydrogenobyrinate | cytosol | 5.4.1.2 | ERR2221229.contigs.RAST.CDS.2148 | -
alpha-ribazole 5-phosphate phosphatase | N1-(5-Phospho-alpha-D-ribosyl)-5,6-dimethylbenzimidazole + Water → hydrogenphosphate + N1-(alpha-D-ribosyl)-5,6-dimethylbenzimidazole | cytosol | 3.1.3.- | - | -
sirohydrochlorin cobaltochelatase, irreversible | Co2+ + sirohydrochlorin → cobalt-precorrin 2 + proton | cytosol | 4.99.1.3 | ERR2221229.contigs.RAST.CDS.2149 | -
precorrin-2 C20-methyltransferase | S-Adenosyl-L-methionine + cobalt-precorrin 2 → S-Adenosyl-L-homocysteine + cobalt-precorrin 3 + proton | cytosol | 2.1.1.130 | ERR2221229.contigs.RAST.CDS.2144 | -
precorrin-3B C17-methyltransferase | S-Adenosyl-L-methionine + cobalt-precorrin 3 → S-Adenosyl-L-homocysteine + cobalt-precorrin 4 | cytosol | 2.1.1.131 | ERR2221229.contigs.RAST.CDS.2141 | -
precorrin-4 C11-methyltransferase | S-Adenosyl-L-methionine + cobalt-precorrin 4 → S-Adenosyl-L-homocysteine + cobalt-precorrin 5 + proton | cytosol | 2.1.1.133 | ERR2221229.contigs.RAST.CDS.2143 | -
sirohydrochlorin ferrochelatase | Fe2+ + sirohydrochlorin → 3 proton + Siroheme | cytosol | 2.1.1.107, 1.3.1.76, 4.99.1.4 | ERR2221229.contigs.RAST.CDS.2149 or ERR2221229.contigs.RAST.CDS.3054 | -
threonine-phosphate decarboxylase | proton + L-Threonine O-3-phosphate → D-1-Aminopropan-2-ol O-phosphate + Carbon dioxide | cytosol | 4.1.1.81 | ERR2221229.contigs.RAST.CDS.2002 | -

Subsystem: Vitamin B12 metabolism